One subsystem of AGORA2 Escherichia coli O104 H4 str LB226692, a genome-scale metabolic model of Escherichia coli O104 H4 str LB226692, version 2.01: 35 reactions and 30 genes.

reaction | equation | compartment | EC | gene rule | PMID
5-deoxyadenosine nuclosidase | 5-Deoxyadenosine + H2O => 5-deoxyribose + Adenine | cytosol | - | - | -
Trans-aconitate methyltransferase | trans-Aconitate + S-Adenosyl-L-methionine => E-3-carboxy-2-pentenedioate 6-methyl ester + S-Adenosyl-L-homocysteine | cytosol | 2.1.1.144 | Escherichia_coli_O104_H4_str_LB226692__.RAST.CDS.4121 | -
acetylornithine transaminase | N(2)-acetyl-L-ornithine + 2-Oxoglutarate <=> 2-acetamido-5-oxopentanoate + L-glutamate | cytosol | 2.6.1.11 | 1040638.5.4534_7.peg | -
glutamate 5-kinase | ATP + L-glutamate => ADP + L-Glutamate 5-phosphate | cytosol | 2.7.2.11 | 1040638.5.280.peg or 1040638.5.281.peg | -
Glutamate-5-semialdehyde dehydrogenase, reversible | L-Glutamate 5-phosphate + H+ + NADPH <=> L-Glutamate 5-semialdehyde + NADP+ + phosphate | cytosol | 1.2.1.41 | 1040638.5.282.peg | -
ornithine transacetylase | N(2)-acetyl-L-ornithine + L-glutamate <=> N-acetyl-L-glutamate(2-) + Ornithine | cytosol | 2.3.1.35 | 1040638.5.4533.peg | -
acetylglutamate kinase | N-acetyl-L-glutamate(2-) + ATP => N-acetyl-L-gamma-glutamyl phosphate(3-) + ADP | cytosol | 2.7.2.8 | Escherichia_coli_O104_H4_str_LB226692__.RAST.CDS.1178 | -
Adenosylmethionine Decarboxylase | S-Adenosyl-L-methionine + H+ => S-Adenosylmethioninamine + CO2 | cytosol | 4.1.1.50 | Escherichia_coli_O104_H4_str_LB226692__.RAST.CDS.531 | -
allophanate hydrolase | Allophanate + H2O + 3 H+ => 2 CO2 + 2 Ammonium | cytosol | 3.5.1.54 | Escherichia_coli_O104_H4_str_LB226692__.RAST.CDS.5216 and Escherichia_coli_O104_H4_str_LB226692__.RAST.CDS.5215 | -
amidase | 4-Guanidinobutanamide + H2O => 4-Guanidinobutanoate + Ammonium | cytosol | 3.5.1.4 | Escherichia_coli_O104_H4_str_LB226692__.RAST.CDS.405 | -
amidase | H2O + 2-Phenylacetamide => Ammonium + phenylacetate | cytosol | 3.5.1.4 | Escherichia_coli_O104_H4_str_LB226692__.RAST.CDS.405 | -
amidase | Acetamide + H2O => Acetate + Ammonium | cytosol | 3.5.1.4 | Escherichia_coli_O104_H4_str_LB226692__.RAST.CDS.405 | -
amidase | Acrylamide + H2O => acrylate + Ammonium | cytosol | 3.5.1.4 | Escherichia_coli_O104_H4_str_LB226692__.RAST.CDS.405 | -
arginine decarboxylase | L-arginine + H+ => agmatinium(2+) + CO2 | cytosol | 4.1.1.19 | Escherichia_coli_O104_H4_str_LB226692__.RAST.CDS.1019 or Escherichia_coli_O104_H4_str_LB226692__.RAST.CDS.2436 | -
agmatinase | agmatinium(2+) + H2O => Putrescine + Urea | cytosol | 3.5.3.11 | Escherichia_coli_O104_H4_str_LB226692__.RAST.CDS.2438 | -
Putrescine Transaminase | 2-Oxoglutarate + Putrescine => 4-Aminobutanal + L-glutamate | cytosol | 2.6.1.29 | Escherichia_coli_O104_H4_str_LB226692__.RAST.CDS.2195 | -
Arginine succinyltransferase | L-arginine + Succinyl-CoA => CoA + H+ + N2-Succinyl-L-arginine | cytosol | 2.3.1.109 | Escherichia_coli_O104_H4_str_LB226692__.RAST.CDS.3784 | -
Succinylarginine dihydrolase | 2 H2O + 2 H+ + N2-Succinyl-L-arginine => CO2 + 2 Ammonium + N2-Succinyl-L-ornithine | cytosol | 2.6.1.69 | Escherichia_coli_O104_H4_str_LB226692__.RAST.CDS.3786 | -
Succinylornithine transaminase | 2-Oxoglutarate + N2-Succinyl-L-ornithine => L-glutamate + N2-Succinyl-L-glutamate 5-semialdehyde | cytosol | 2.6.1.81 | Escherichia_coli_O104_H4_str_LB226692__.RAST.CDS.3783 | -
Succinylglutamic semialdehyde dehydrogenase | H2O + NAD+ + N2-Succinyl-L-glutamate 5-semialdehyde => 2 H+ + NADH + N2-Succinyl-L-glutamate | cytosol | 1.2.1.71 | Escherichia_coli_O104_H4_str_LB226692__.RAST.CDS.3785 | -
Succinylglutamate desuccinylase | H2O + N2-Succinyl-L-glutamate => L-glutamate + Succinate | cytosol | 3.5.1.96 | Escherichia_coli_O104_H4_str_LB226692__.RAST.CDS.3787 | -
Carbamate kinase | ATP + CO2 + Ammonium => ADP + Carbamoyl phosphate + 2 H+ | cytosol | - | Escherichia_coli_O104_H4_str_LB226692__.RAST.CDS.303 or Escherichia_coli_O104_H4_str_LB226692__.RAST.CDS.95 | -
L-Erythro-4-Hydroxyglutamate:2-Oxoglutarate Aminotransferase | 2-Oxoglutarate + erythro-4-hydroxy-L-glutamate(1-) => 4-hydroxy-2-oxoglutarate(2-) + L-glutamate | cytosol | 2.6.1.1 | Escherichia_coli_O104_H4_str_LB226692__.RAST.CDS.4932 | -
2-dehydro-3-deoxy-phosphogluconate aldolase | 4-hydroxy-2-oxoglutarate(2-) <=> glyoxylate + Pyruvate | cytosol | 4.1.2.14 | Escherichia_coli_O104_H4_str_LB226692__.RAST.CDS.3671 and Escherichia_coli_O104_H4_str_LB226692__.RAST.CDS.3671 | -
gamma-glutamyl-gamma aminobutyric acid dehydrogenase | gamma-glutamyl-gamma-butyraldehyde + H2O + NADP+ <=> gamma-glutamyl-gamma aminobutyric acid + 2 H+ + NADPH | cytosol | 1.2.1.- | Escherichia_coli_O104_H4_str_LB226692__.RAST.CDS.4314 | -
Gamma-glutamyl-gamma aminobutyric acid dehydrogenase, NAD | gamma-glutamyl-gamma-butyraldehyde + H2O + NAD+ <=> gamma-glutamyl-gamma aminobutyric acid + 2 H+ + NADH | cytosol | 1.2.1.- | Escherichia_coli_O104_H4_str_LB226692__.RAST.CDS.4314 | -
methylthioadenosine nucleosidase | 5-Methylthioadenosine + H2O => 5-Methylthio-D-ribose + Adenine | cytosol | 3.2.2.16 | Escherichia_coli_O104_H4_str_LB226692__.RAST.CDS.489 and Escherichia_coli_O104_H4_str_LB226692__.RAST.CDS.489 | -
L-ProlineNADP+ 5-oxidoreductase | NADP+ + L-proline <=> 1-Pyrroline-5-carboxylate + 2 H+ + NADPH | cytosol | 1.5.1.2 | Escherichia_coli_O104_H4_str_LB226692__.RAST.CDS.236 | -
L-ProlineNAD+ 5-Oxidoreductase | NAD+ + L-proline => 1-Pyrroline-5-carboxylate + 2 H+ + NADH | cytosol | 1.5.1.2, 1.5.99.8 | Escherichia_coli_O104_H4_str_LB226692__.RAST.CDS.236 | -
Proline Dehydrogenase | FAD + L-proline => 1-Pyrroline-5-carboxylate + FADH2 + H+ | cytosol | 1.5.-.-, 1.5.99.8 | Escherichia_coli_O104_H4_str_LB226692__.RAST.CDS.4769 | -
Proline dehydrogenase (trans-4-Hydroxy-L-proline) | trans-4-hydroxy-L-proline + FAD <=> L-1-Pyrroline-3-hydroxy-5-carboxylate + FADH2 + H+ | cytosol | 1.5.99.8 | Escherichia_coli_O104_H4_str_LB226692__.RAST.CDS.4769 | -
Glutathionylspermidine amidase | Glutathionylspermidine + H2O => Reduced glutathione + Spermidine | cytosol | 3.5.1.78 | Escherichia_coli_O104_H4_str_LB226692__.RAST.CDS.2277 | -
Glutathionylspermidine synthetase | ATP + Reduced glutathione + Spermidine => ADP + Glutathionylspermidine + H+ + phosphate | cytosol | 6.3.1.8 | Escherichia_coli_O104_H4_str_LB226692__.RAST.CDS.2277 | -
Spermidine acetyltransferase | Acetyl-CoA + Spermidine => N(1)-acetylspermidinium(2+) + CoA + H+ | cytosol | 2.3.1.57 | Escherichia_coli_O104_H4_str_LB226692__.RAST.CDS.4082 | -
Spermidine acetyltransferase (N8) | Acetyl-CoA + Spermidine => CoA + H+ + N(8)-acetylspermidinium(2+) | cytosol | 2.3.1.57, 2.6.1.29 | Escherichia_coli_O104_H4_str_LB226692__.RAST.CDS.4082 | -

Subsystem: Arginine and proline metabolism